Sterol Biosynthesis in an organism or community that the file does not name
Subsystem of iGbb08 (igorshribeiro/dissertacao-ufma), a genome-scale metabolic model of an organism or community that the file does not name. It holds 6 reactions and 1 gene.
The model file names no subsystems; reactions are grouped by the subsystem or pathway that their identifiers have in BiGG, VMH, KEGG or MetaCyc, so a group may be only a fragment of its pathway.

1. Mevalonate kinase  atp, EC 2.7.1.36
   ATP + R Mevalonate → ADP + H+ + R 5 Phosphomevalonate  (cytosol)
   Genes: MBL1210921_1

2. Phosphomevalonate kinase, EC 2.7.4.2
   ATP + R 5 Phosphomevalonate → ADP + R 5 Diphosphomevalonate  (cytosol)

3. Diphosphomevalonate decarboxylase, EC 4.1.1.33
   ATP + R 5 Diphosphomevalonate → ADP + CO2 + Isopentenyl diphosphate + Phosphate  (cytosol)

4. Mevalonate kinase  ctp, EC 2.7.1.36
   CTP + R Mevalonate → CDP + H+ + R 5 Phosphomevalonate  (cytosol)
   Genes: MBL1210921_1

5. Mevalonate kinase  gtp, EC 2.7.1.36
   GTP + R Mevalonate → GDP + H+ + R 5 Phosphomevalonate  (cytosol)
   Genes: MBL1210921_1

6. Mevalonate kinase  utp, EC 2.7.1.36
   UTP + R Mevalonate → H+ + UDP + R 5 Phosphomevalonate  (cytosol)
   Genes: MBL1210921_1